Biotin metabolism in an organism or community that the file does not name
Subsystem of iJV803_M_album_BG8_GEM (juanvillada/iJV803), a genome-scale metabolic model of an organism or community that the file does not name. It holds 3 reactions and 3 genes.
The model file names no subsystems; reactions are grouped by the subsystem or pathway that their identifiers have in BiGG, VMH, KEGG or MetaCyc, so a group may be only a fragment of its pathway.

- Adenosyl-L-methionine-c + 8-Amino-7-oxononanoate-c <=> 7-8-Diaminononanoate-c + Adenosyl-4-methylthio-2-oxobutanoate-c in the cytosol. S-Adenosyl-L-methionine:8-amino-7-oxononanoate aminotransferase (EC 2.6.1.62), encoded by Malb_2299.
- ATP-c + CO2-e + 7-8-Diaminononanoate-c => 3 H-e + ADP-c + Phosphate-e + Dethiobiotin-c in the cytosol. 7,8-Diaminononanoate:carbon-dioxide cyclo-ligase (EC 6.3.3.3), encoded by Malb_871.
- H-e + L-Alanine-c + Pimeloyl-CoA-c => CoA-c + CO2-e + 8-Amino-7-oxononanoate-c in the cytosol. 6-Carboxyhexanoyl-CoA:L-alanine C-carboxyhexanoyltransferase (EC 2.3.1.47), encoded by Malb_438.